Path2Models BMID000000141126: Biosynthesis of unsaturated fatty acids
Organism: Propionibacterium freudenreichii subsp. shermanii (strain ATCC 9614 / CIP 103027 / CIRM-BIA1)
7 reactions and 7 genes.
The model assigns no subsystems; reactions are grouped by the KEGG pathway of their KEGG reaction, so a group may be only a fragment of its pathway. Arrows are two-way because the pipeline did not curate directions.

- H(+) + NADH(2-) + (2E)-Octadecenoyl-[acp] <-> Octadecanoyl-[acyl-carrier protein] + NAD(+) in the intracellular. R07765 (EC 1.3.1.93), encoded by PFREUD_14860.
- CO(2) + 3-Oxostearoyl-[acp] + holo-[acyl-carrier protein] <-> carboxyacetyl-[acyl-carrier protein] + palmitoyl-[acyl-carrier protein] in the intracellular. R07762 (EC 2.3.1.179, 2.3.1.199, 2.3.1.41), encoded by PFREUD_09410.
- H(+) + 3-Oxostearoyl-[acp] + NADPH <-> 3-Hydroxyoctadecanoyl-[acp] + NADP(+) in the intracellular. R07763 (EC 1.1.1.100), encoded by PFREUD_14870 or PFREUD_14880.
- H(+) + 3-oxooctadecanoyl-CoA(4-) + NADPH <-> 3-hydroxyoctadecanoyl-CoA(4-) + NADP(+) in the intracellular. R07759 (EC 1.1.1.-, 1.1.1.211, 1.1.1.330), encoded by PFREUD_14870 or PFREUD_14880.
- H2O + stearoyl-CoA(4-) <-> H(+) + CoA + stearate in the intracellular. Stearoyl-CoA hydrolase (EC 3.1.2.2, 3.1.2.20), encoded by PFREUD_12910.
- H2O + oleoyl-CoA(4-) <-> H(+) + CoA + oleate in the intracellular. Oleoyl-CoA hydrolase (EC 3.1.2.-, 3.1.2.2, 3.1.2.20), encoded by PFREUD_12910.
- H2O + palmitoyl-CoA <-> H(+) + palmitate + CoA in the intracellular. Palmitoyl-CoA hydrolase (EC 3.1.2.2, 3.1.2.22), encoded by PFREUD_12910 or PFREUD_08060 or PFREUD_23000.